Murein Recycling in an organism or community that the file does not name
Subsystem of NT5048 (franciscozorrilla/melanie_screen_GEMs), a genome-scale metabolic model of an organism or community that the file does not name. It holds 25 reactions and 9 genes.
The model file names no subsystems; reactions are grouped by the subsystem or pathway that their identifiers have in BiGG, VMH, KEGG or MetaCyc, so a group may be only a fragment of its pathway.

reaction | equation | compartment | EC | gene rule | PMID
ALAALAD: D-alanine-D-alanine dipeptidase | D-Alanyl-D-alanine + H2O => 2 D-Alanine | cytosol | 3.4.13.22 | NZ_CP070062_1_1968 | -
MDDEP1pp: Murein D,D-endopeptidase (murein4px4p) (periplasm) | H2O + Two disacharide linked murein units, tetrapeptide corsslinked tetrapeptide (A2pm->D-ala) (middle of chain) => Two linked disacharide tetrapeptide murein units (uncrosslinked, middle of chain) | periplasm | - | - | -
MLTGY1pp: Murein lytic transglycosylase (murein4p4p) (periplasm) | Two linked disacharide tetrapeptide murein units (uncrosslinked, middle of chain) => 2 N-Acetyl-D-glucosamine(anhydrous)N-Acetylmuramyl-tetrapeptide | periplasm | - | - | -
AGM4PApp: N-Acetyl-D-glucosamine(anhydrous)N-Acetylmuramyl-tetrapeptide amidase (periplasm) | N-Acetyl-D-glucosamine(anhydrous)N-Acetylmuramyl-tetrapeptide + H2O => L-alanine-D-glutamate-meso-2,6-diaminoheptanedioate-D-alanine + N-Acetyl-D-glucosamine(anhydrous)N-Acetylmuramic acid | periplasm | - | - | -
4PEPTabcpp: Tetrapeptide (LalaDgluMdapDala) transport via ABC system (periplasm) | ATP [cytosol] + H2O [cytosol] + L-alanine-D-glutamate-meso-2,6-diaminoheptanedioate-D-alanine [periplasm] => L-alanine-D-glutamate-meso-2,6-diaminoheptanedioate-D-alanine [cytosol] + ADP [cytosol] + H+ [cytosol] + Phosphate [cytosol] | several | - | (NZ_CP070062_1_1569 and NZ_CP070062_1_1571 and NZ_CP070062_1_957) or (NZ_CP070062_1_1569 and NZ_CP070062_1_1571 and NZ_CP070062_1_1572 and NZ_CP070062_1_957) | -
4PCP: Tetrapeptide L,D-carboxypeptidase | L-alanine-D-glutamate-meso-2,6-diaminoheptanedioate-D-alanine + H2O => L-alanine-D-glutamate-meso-2,6-diaminoheptanedioate + D-Alanine | cytosol | - | - | -
LADGMDH: L-alanyl-gamma-D-glutamyl-meso-diaminopimelate hydrolase | L-alanine-D-glutamate-meso-2,6-diaminoheptanedioate + H2O => Meso-2,6-Diaminoheptanedioate + L-alanine-D-glutamate | cytosol | - | - | -
ALAGLUE: L-alanyl-gamma-glutamate epimerase | L-alanine-D-glutamate <=> L-alanine-L-glutamate | cytosol | 5.1.1.20 | - | -
LALGP: L-alanyl-gamma-L-glutamate peptidase | L-alanine-L-glutamate + H2O => L-Alanine + L-Glutamate | cytosol | 3.4.13.18 | NZ_CP070062_1_2283 or NZ_CP070062_1_3005 | -
UM3PL: UDP-N-acetylmuramate:L-alanyl-gamma-D-glutamyl-meso-diaminopimelate ligase | L-alanine-D-glutamate-meso-2,6-diaminoheptanedioate + ATP + UDP-N-acetylmuramate => ADP + H+ + Phosphate + UDP-N-acetylmuramoyl-L-alanyl-D-gamma-glutamyl-meso-2,6-diaminopimelate | cytosol | - | - | -
UM4PL: UDP-N-acetylmuramate:L-alanyl-gamma-D-glutamyl-meso-diaminopimelate-D-alanine ligase | L-alanine-D-glutamate-meso-2,6-diaminoheptanedioate-D-alanine + ATP + UDP-N-acetylmuramate => ADP + H+ + Phosphate + UDP-N-acetylmuramoyl-L-alanyl-D-gamma-glutamyl-meso-2,6-diaminopimelate-D-alanine | cytosol | - | - | -
UM4PCP: UDP-N-acetylmuramoyl-L-alanyl-D-gamma-glutamyl-meso-2,6-diaminopimelate-D-alanine L,D-carboxypeptidase | H2O + UDP-N-acetylmuramoyl-L-alanyl-D-gamma-glutamyl-meso-2,6-diaminopimelate-D-alanine => D-Alanine + UDP-N-acetylmuramoyl-L-alanyl-D-gamma-glutamyl-meso-2,6-diaminopimelate | cytosol | - | - | -
AGM4Pt2pp: GlcNAc-anhMurNAc tetrapeptide transport in via proton symport (periplasm) | N-Acetyl-D-glucosamine(anhydrous)N-Acetylmuramyl-tetrapeptide [periplasm] + H+ [periplasm] => N-Acetyl-D-glucosamine(anhydrous)N-Acetylmuramyl-tetrapeptide [cytosol] + H+ [cytosol] | several | - | - | -
AGM4PH: N-Acetyl-D-glucosamine(anhydrous)N-Acetylmuramyl-tetrapeptide beta -1,4-N-acetylglucosaminidase | N-Acetyl-D-glucosamine(anhydrous)N-Acetylmuramyl-tetrapeptide + H2O => N-Acetyl-D-glucosamine + 1,6-anhydrous-N-Acetylmuramyl-tetrapeptide | cytosol | - | - | -
ACGAMK: N-acetylglucosamine kinase | N-Acetyl-D-glucosamine + ATP => N-Acetyl-D-glucosamine 6-phosphate + ADP + H+ | cytosol | 2.7.1.59 | - | -
AM4PCP: Anhydrous-N-Acetylmuramyl-tetrapeptide L,D-carboxypeptidase | 1,6-anhydrous-N-Acetylmuramyl-tetrapeptide + H2O => D-Alanine + 1,6-anhydrous-N-Acetylmuramyl-tripeptide | cytosol | - | - | -
AM3PA: Anhydrous-N-Acetylmuramyl-tripeptide amidase | 1,6-anhydrous-N-Acetylmuramyl-tripeptide + H2O => L-alanine-D-glutamate-meso-2,6-diaminoheptanedioate + 1,6-anhydrous-N-Acetylmuramate | cytosol | - | - | -
ANHMK: 1,6-anhydrous-N-Acetylmuramate kinase | 1,6-anhydrous-N-Acetylmuramate + ATP + H2O => N-acetylmuramate 6-phosphate + ADP + H+ | cytosol | - | - | -
MLDEP2pp: Murein L,D-endopeptidase (murein5px3p) (periplasm) | H2O + Two disacharide linked murein units, pentapeptide corsslinked tripeptide (A2pm->A2pm) (middle of chain) => Two linked disacharide pentapeptide and tripeptide murein units (uncrosslinked, middle of chain) | periplasm | - | NZ_CP070062_1_2619 or NZ_CP070062_1_279 | -
MLTGY2pp: Murein lytic transglycosylase (murein4p3p) (periplasm) | Two linked disacharide tetrapeptide and tripeptide murein units (uncrosslinked, middle of chain) => N-Acetyl-D-glucosamine(anhydrous)N-Acetylmuramyl-tripeptide + N-Acetyl-D-glucosamine(anhydrous)N-Acetylmuramyl-tetrapeptide | periplasm | - | - | -
AGM3PApp: N-Acetyl-D-glucosamine(anhydrous)N-Acetylmuramyl-tripeptide amidase (periplasm) | N-Acetyl-D-glucosamine(anhydrous)N-Acetylmuramyl-tripeptide + H2O => L-alanine-D-glutamate-meso-2,6-diaminoheptanedioate + N-Acetyl-D-glucosamine(anhydrous)N-Acetylmuramic acid | periplasm | - | - | -
3PEPTabcpp: Tripeptide (LalaDgluMdap) transport via ABC system (periplasm) | ATP [cytosol] + H2O [cytosol] + L-alanine-D-glutamate-meso-2,6-diaminoheptanedioate [periplasm] => L-alanine-D-glutamate-meso-2,6-diaminoheptanedioate [cytosol] + ADP [cytosol] + H+ [cytosol] + Phosphate [cytosol] | several | - | NZ_CP070062_1_1569 and NZ_CP070062_1_1571 and NZ_CP070062_1_957 | -
AGM3Pt2pp: GlcNAc-anhMurNAc tripeptide transport in via proton symport (periplasm) | N-Acetyl-D-glucosamine(anhydrous)N-Acetylmuramyl-tripeptide [periplasm] + H+ [periplasm] => N-Acetyl-D-glucosamine(anhydrous)N-Acetylmuramyl-tripeptide [cytosol] + H+ [cytosol] | several | - | - | -
AGM3PH: N-Acetyl-D-glucosamine(anhydrous)N-Acetylmuramyl-tripeptide beta -1,4-N-acetylglucosaminidase | N-Acetyl-D-glucosamine(anhydrous)N-Acetylmuramyl-tripeptide + H2O => N-Acetyl-D-glucosamine + 1,6-anhydrous-N-Acetylmuramyl-tripeptide | cytosol | - | - | -
MLTGY3pp: Murein lytic transglycosylase (murein3p3p) (periplasm) | Two linked disacharide tripeptide murein units (uncrosslinked, middle of chain) => 2 N-Acetyl-D-glucosamine(anhydrous)N-Acetylmuramyl-tripeptide | periplasm | - | - | -